Glycolysis / Gluconeogenesis in an organism or community that the file does not name
Subsystem of gapfilled_cpd00099_c0 (C-CoMP-STC/GEM-mit1002), a genome-scale metabolic model of an organism or community that the file does not name. It holds 23 reactions and 27 genes.
The model file names no subsystems; reactions are grouped by the subsystem or pathway that their identifiers have in BiGG, VMH, KEGG or MetaCyc, so a group may be only a fragment of its pathway.

1. ATP:oxaloacetate carboxy-lyase (transphosphorylating;phosphoenolpyruvate-forming) (rxn00247_c0), EC 4.1.1.49
   ATP + Oxaloacetate -> ADP + CO2 + Phosphoenolpyruvate  (cytosol)
   Genes: 3851

2. 2-phospho-D-glycerate hydro-lyase (phosphoenolpyruvate-forming) (rxn00459_c0), EC 4.2.1.11
   2-Phospho-D-glycerate <-> H2O + Phosphoenolpyruvate  (cytosol)
   Genes: 927

3. GTP:oxaloacetate carboxy-lyase (adding GTP;phosphoenolpyruvate-forming) (rxn00305_c0), EC 4.1.1.32
   Oxaloacetate + GTP <-> CO2 + GDP + Phosphoenolpyruvate  (cytosol)

4. beta-D-Glucose 6-phosphate ketol-isomerase (rxn02380_c0), EC 5.3.1.9
   beta-D-Glucose 6-phosphate <-> D-fructose-6-phosphate  (cytosol)
   Genes: 2977

5. (S)-Lactate:NAD+ oxidoreductase (rxn00499_c0), EC 1.1.1.27
   NAD + L-Lactate <-> NADH + Pyruvate + H+  (cytosol)
   Genes: 3189 or 3602 or 3221

6. ATP:pyruvate 2-O-phosphotransferase (rxn00148_c0), EC 2.7.1.40
   ATP + Pyruvate -> ADP + Phosphoenolpyruvate + H+  (cytosol)
   Genes: 2326

7. pyruvate:thiamin diphosphate acetaldehydetransferase (decarboxylating) (rxn00011_c0), EC 1.2.4.1, 2.2.1.6, 4.1.1.1
   Pyruvate + TPP + H+ -> CO2 + 2-Hydroxyethyl-ThPP  (cytosol)
   Genes: (488 and 487) or 2900

8. 2-(alpha-Hydroxyethyl)thiamine diphosphate:lipoamide (rxn02342_c0), EC 1.2.4.1
   Lipoamide + 2-Hydroxyethyl-ThPP <-> TPP + S-Acetyldihydrolipoamide  (cytosol)
   Genes: 2900

9. acetyl-CoA:enzyme N6-(dihydrolipoyl)lysine S-acetyltransferase (rxn01871_c0), EC 2.3.1.12
   Acetyl-CoA + Dihydrolipoamide <-> CoA + S-Acetyldihydrolipoamide  (cytosol)
   Genes: 2899

10. pyruvate:ferredoxin 2-oxidoreductase (CoA-acetylating) (rxn13974_c0), EC 1.2.7.-, 1.2.7.1
   CO2 + Acetyl-CoA + H+ + 2 Reducedferredoxin <-> CoA + Pyruvate + 2 Oxidizedferredoxin  (cytosol)

11. 2-Phospho-D-glycerate 2,3-phosphomutase (rxn01106_c0), EC 5.4.2.1, 5.4.2.11, 5.4.2.12
   2-Phospho-D-glycerate <-> 3-Phosphoglycerate  (cytosol)
   Genes: 360

12. ATP:3-phospho-D-glycerate 1-phosphotransferase (rxn01100_c0), EC 2.7.2.3
   ATP + 3-Phosphoglycerate <-> ADP + 1,3-Bisphospho-D-glycerate  (cytosol)
   Genes: 841

13. D-Glyceraldehyde-3-phosphate:NAD+ oxidoreductase(phosphorylating) (rxn00781_c0), EC 1.2.1.12, 1.2.1.59
   NAD + Phosphate + Glyceraldehyde3-phosphate <-> NADH + H+ + 1,3-Bisphospho-D-glycerate  (cytosol)
   Genes: 2318

14. D-Glyceraldehyde-3-phosphate:NADP+ oxidoreductase(phosphorylating) (rxn00782_c0), EC 1.2.1.13, 1.2.1.59
   NADPH + H+ + 1,3-Bisphospho-D-glycerate -> NADP + Phosphate + Glyceraldehyde3-phosphate  (cytosol)
   Genes: 2311

15. D-glyceraldehyde-3-phosphate aldose-ketose-isomerase (rxn00747_c0), EC 5.3.1.1
   Glyceraldehyde3-phosphate <-> Glycerone-phosphate  (cytosol)
   Genes: 1791

16. D-glyceraldehyde 3-phosphate:NADP+ oxidoreductase (rxn00779_c0), EC 1.2.1.9
   H2O + NADP + Glyceraldehyde3-phosphate <-> NADPH + 2 H+ + 3-Phosphoglycerate  (cytosol)

17. Ethanol:NAD+ oxidoreductase (rxn00543_c0), EC 1.1.1.1, 1.1.1.71
   NAD + Ethanol <-> NADH + H+ + Acetaldehyde  (cytosol)
   Genes: 616 or 1394 or 3149 or 358 or 1446

18. Acetaldehyde:NAD+ oxidoreductase (rxn00506_c0), EC 1.2.1.3, 1.2.1.5
   H2O + NAD + Acetaldehyde -> NADH + Acetate + 2 H+  (cytosol)
   Genes: 517 or 3212

19. Acetate:CoA ligase (AMP-forming) (rxn00175_c0), EC 6.2.1.1
   ATP + CoA + Acetate -> PPi + AMP + Acetyl-CoA + H+  (cytosol)
   Genes: 3404

20. Acetaldehyde:NADP+ oxidoreductase (rxn00507_c0), EC 1.2.1.3, 1.2.1.4, 1.2.1.5
   H2O + NADP + Acetaldehyde <-> NADPH + Acetate + 2 H+  (cytosol)
   Genes: 2377

21. Ethanol:NADP+ oxidoreductase (rxn00536_c0), EC 1.1.1.2, 1.1.1.71
   NADP + Ethanol <-> NADPH + H+ + Acetaldehyde  (cytosol)

22. alpha-D-Glucose 1-phosphate 1,6-phosphomutase (rxn00704_c0), EC 5.4.2.2, 5.4.2.5
   Glucose-1-phosphate <-> D-glucose-6-phosphate  (cytosol)
   Genes: 1472

23. D-glucose 1-epimerase (rxn01171_c0), EC 5.1.3.3
   D-Glucose <-> beta-D-Glucose  (cytosol)
   Genes: 180